Lipopolysaccharide biosynthesis in Laribacter hongkongensis
Subsystem of 168471.0 (lanl/friendlyNets), a genome-scale metabolic model of Laribacter hongkongensis. It holds 18 reactions and 16 genes.
The model file names no subsystems; reactions are grouped by the subsystem or pathway that their identifiers have in BiGG, VMH, KEGG or MetaCyc, so a group may be only a fragment of its pathway.

- H2O + Phosphoenolpyruvate + D-Arabinose5-phosphate → 3-Deoxy-D-manno-octulosonate8-phosphate + Phosphate in the cytosol. phosphoenolpyruvate:D-arabinose-5-phosphate C-(1-carboxyvinyl)transferase (phosphate-hydrolysing, 2-carboxy-2-oxoethyl-forming) (EC 2.5.1.55, 4.1.2.16), encoded by WP_012696031.1.
- H2O + 3-Deoxy-D-manno-octulosonate8-phosphate → KDO + Phosphate in the cytosol. 3-Deoxy-D-manno-octulosonate-8-phosphate 8-phosphohydrolase (EC 3.1.3.45), encoded by WP_088860995.1.
- CTP + KDO → CMP-KDO + PPi + H+ in the cytosol. CTP:3-deoxy-D-manno-octulosonate cytidylyltransferase (EC 2.7.7.38), encoded by WP_012696586.1.
- KDO-lipid IV(A) + CMP-KDO ⇌ CMP + H+ + kdo2-lipid iva in the cytosol. CMP-3-deoxy-D-manno-oct-2-ulosonate:(KDO)-lipid IVA 3-deoxy-D-manno-oct-2-ulosonate transferase (EC 2.4.99.13), encoded by WP_088859768.1.
- kdo2-lipid iva + Dodecanoyl-ACP → Lauroyl-KDO2-lipid IV(A) + ACP in the cytosol. Endotoxin Synthesis (lauroyl transferase) (EC 2.3.1.-, 2.3.1.241), encoded by WP_027823517.1 or WP_088860073.1.
- Lauroyl-KDO2-lipid IV(A) + Myristoyl-ACP → kdo2-lipid a + ACP in the cytosol. Endotoxin Synthesis (myristoyl transferase) (EC 2.3.1.-), no gene assigned.
- CMP-KDO + Lipid IV(A) ⇌ CMP + H+ + KDO-lipid IV(A) in the cytosol. CMP-3-deoxy-D-manno-oct-2-ulosonate:lipid IVA 3-deoxy-D-manno-oct-2-ulosonate transferase (EC 2.4.99.12), encoded by WP_088859768.1.
- UDP-N-acetylglucosamine + H+ + HMA → UDP-3-O-(beta-hydroxymyristoyl)-N-acetylglucosamine + ACP in the cytosol. (R)-3-Hydroxytetradecanoly-[acyl-carrier-protein]:UDP-N-acetyl-glucosamine 3-O-(3-hydroxytetradecanoyl)transferase (EC 2.3.1.129), encoded by WP_088861979.1 or WP_012696054.1.
- UDP-3-O-(beta-hydroxymyristoyl)-N-acetylglucosamine + H2O ⇌ Acetate + UDP-3-O-(beta-hydroxymyristoyl)-D-glucosamine in the cytosol. UDP-3-O-[(3R)-3-hydroxymyristoyl]-N-acetylglucosamine amidohydrolase (EC 3.5.1.108), encoded by WP_197736103.1.
- UDP-3-O-(beta-hydroxymyristoyl)-D-glucosamine + HMA → UDP-2,3-bis(3-hydroxytetradecanoyl)glucosamine + ACP in the cytosol. (3R)-3-hydroxymyristoyl-[acyl-carrier protein]:UDP-3-O-[(3R)-3-hydroxymyristoyl]-alpha-D-glucosamine N-acetyltransferase (EC 2.3.1.191), encoded by WP_088861162.1.
- UDP-2,3-bis(3-hydroxytetradecanoyl)glucosamine + Lipid X ⇌ UDP + Lipid A disaccharide in the cytosol. UDP-2,3-bis(3-hydroxytetradecanoyl)glucosamine:2,3-bis-(3-hydroxytetradecanoyl)-alpha-D-glucosaminyl-1-phosphate 2,3-bis(3-hydroxytetradecanoyl)-glucosaminyltransferase (EC 2.4.1.182), encoded by WP_012697748.1.
- Lipid A disaccharide + ATP → Lipid IV(A) + ADP + H+ in the cytosol. ATP:2,3,2',3'-tetrakis(3-hydroxytetradecanoyl)-D-glucosaminyl-beta-D-1,6-glucosaminyl-alpha-phosphate 4-O'-phosphotransferase (EC 2.7.1.130), encoded by WP_088860484.1.
- H2O + UDP-2,3-bis(3-hydroxytetradecanoyl)glucosamine → 2 H+ + UMP + Lipid X in the cytosol. UDP-2,3-bis[(3R)-3-hydroxymyristoyl]-alpha-D-glucosamine 2,3-bis[(3R)-3-hydroxymyristoyl]-beta-D-glucosaminyl 1-phosphate phosphohydrolase (EC 3.6.1.54), encoded by WP_088860600.1.
- Sedoheptulose7-phosphate → D-Glycero-D-manno-heptose7-phosphate in the cytosol. D-glycero-beta-D-manno-heptose-7-phosphate aldose-ketose-isomerase (EC 5.3.1.28), no gene assigned.
- D-Glycero-D-manno-heptose7-phosphate + ATP → D-Glycero-D-manno-heptose1-7-bisphosphate + ADP + H+ in the cytosol. ATP:D-glycero-beta-D-manno-heptose 7-phosphate 1-phosphotransferase (EC 2.7.1.167), encoded by WP_088861841.1 or WP_088860237.1 or WP_088861841.1 or WP_088860237.1.
- H2O + D-Glycero-D-manno-heptose1-7-bisphosphate → Phosphate + D-Glycero-D-manno-heptose1-phosphate in the cytosol. D-glycero-beta-D-manno-heptose 1,7-bisphosphate 7-phosphohydrolase (EC 3.1.3.82), no gene assigned.
- D-Glycero-D-manno-heptose1-phosphate + ATP → ADP-D-glycero-D-manno-heptose + PPi in the cytosol. ATP:D-glycero-beta-D-manno-heptose 1-phosphate adenylyltransferase (EC 2.7.7.70), encoded by WP_088861841.1 or WP_088860237.1 or WP_088861841.1 or WP_088860237.1.
- ADP-D-glycero-D-manno-heptose ⇌ ADP-L-glycero-D-manno-heptose in the cytosol. ADP-D-glycero-D-manno-heptose 6-epimerase (EC 5.1.3.20), encoded by WP_012696360.1.

Genes: WP_088860484.1, WP_012696031.1, WP_088861841.1, WP_088860237.1, WP_088860995.1, WP_012697748.1, WP_088861162.1, WP_197736103.1, WP_012696586.1, WP_027823517.1, WP_088860073.1, WP_088859768.1, WP_088861979.1, WP_012696054.1, WP_088860600.1, WP_012696360.1